# Sulfur relay system - Pseudomonas sp. SXM-1
KEGG pathway pssx04122
Organism: Pseudomonas sp. SXM-1 (Prokaryotes > Bacteria > other Gammaproteobacteria > Pseudomonas)
Projected from a reference pathway through KEGG orthologs, so not all of it need apply to this organism.
Only part of this genome's gene assignments is listed here.
Class: Genetic Information Processing > Folding, sorting and degradation

Ubiquitin and ubiquitin-like proteins (Ubls) are signalling messengers that control many cellular functions, such as cell proliferation, apoptosis, and DNA repair. It is suggested that Ub-protein modification evolved from prokaryotic sulfurtransfer systems. Molybdenum cofactor (Moco) and thiamin are sulfur-containing cofactors whose biosynthesis includes a key sulfur transfer step that uses unique sulfur carrier proteins, MoaD and ThiS. Ubiquitin, MoaD, and ThiS are all structurally related proteins whose C-termini are activated through adenylation by homologous E1-like enzymes. s2T biosynthesis may share similar chemistry with Moco and thiamin synthesis. In Saccharomyces cerevisiae, Urm1 and Uba4 function as part of a ubl protein conjugation system, though they have sequence homology to bacterial sulfur-transfer enzymes and the ability to function in sulfur transfer.

[Interactions and regulation (reference wiring, genes placed by orthology)]
moaD binds moeB.
moaD activates moaE.
dsrH activates tusC.
tusA activates tusD.
tusD activates tusC and tusE.
tusE activates mnmA by binding.

[Genes]
mnmA (DCC84_21550): tRNA-uridine 2-sulfurtransferase [K00566; EC 2.8.1.13]
thiI (DCC84_01865): tRNA uracil 4-sulfurtransferase [K03151; EC 2.8.1.4]
thiS (DCC84_31950): sulfur carrier protein [K03154]
moaE (DCC84_28225): molybdopterin synthase catalytic subunit [K03635; EC 2.8.1.12]
moaD (DCC84_28230): sulfur-carrier protein [K03636]
moaC (DCC84_28235): cyclic pyranopterin monophosphate synthase [K03637; EC 4.6.1.17]
moaB (DCC84_09710): molybdopterin adenylyltransferase [K03638; EC 2.7.7.75]
tusA (DCC84_08700): sulfurtransferase TusA [K04085; EC 2.8.1.-]
tusD (DCC84_21435): tRNA 2-thiouridine synthesizing protein D [K07235; EC 2.8.1.-]
tusC (DCC84_21440): tRNA 2-thiouridine synthesizing protein C [K07236]
dsrH (DCC84_21445): tRNA 2-thiouridine synthesizing protein B [K07237]
tusE (DCC84_21450): tRNA 2-thiouridine synthesizing protein E [K11179; EC 2.8.1.-]
moeB (DCC84_08270): sulfur-carrier protein adenylyltransferase/sulfurtransferase [K21147; EC 2.7.7.80, 2.7.7.-, 2.8.1.11, 2.8.1.-]
